1639.993 (emmamglass/PATHGENN): Glucosinolate biosynthesis
Organism: Listeria monocytogenes
6 reactions and 1 gene.
The model file names no subsystems; reactions are grouped by the subsystem or pathway that their identifiers have in BiGG, VMH, KEGG or MetaCyc, so a group may be only a fragment of its pathway.
Identifiers like lmt:LMRG_01137 are KEGG genes, often of other species, which seem to stand in for this genome's matching genes.

- 2-(2'-Methylthio)ethylmalate ⇌ 3-(2'-Methylthio)ethylmalate in the cytosol. 2-(2'-methylthio)ethylmalate hydroxymutase (EC 5.4.4.-), encoded by lmt:LMRG_01137.
- 2-(7'-Methylthio)heptylmalate ⇌ 3-(7'-Methylthio)heptylmalate in the cytosol. 2-(3'-methylthio)heptylmalate hydroxymutase (EC 5.4.4.-), encoded by lmt:LMRG_01137.
- 2-(4'-Methylthio)butylmalate ⇌ 3-(4'-Methylthio)butylmalate in the cytosol. 2-(3'-methylthio)butylmalate hydroxymutase (EC 5.4.4.-), encoded by lmt:LMRG_01137.
- 2-(5'-Methylthio)pentylmalate ⇌ 3-(5'-Methylthio)pentylmalate in the cytosol. 2-(3'-methylthio)pentylmalate hydroxymutase (EC 5.4.4.-), encoded by lmt:LMRG_01137.
- 2-(6'-Methylthio)hexylmalate ⇌ 3-(6'-Methylthio)hexylmalate in the cytosol. 2-(3'-methylthio)hexylmalate hydroxymutase (EC 5.4.4.-), encoded by lmt:LMRG_01137.
- 2-(3'-Methylthio)propylmalate ⇌ 3-(3'-Methylthio)propylmalate in the cytosol. 2-(3'-methylthio)propylmalate hydroxymutase (EC 5.4.4.-), encoded by lmt:LMRG_01137.